ecKmarx_batch (ecModels, model): Exchange and demand reactions
Organism: an organism that the file does not name
1 reaction.

Boundary reactions, cytoplasm, enters the system: prot_pool.